Toluene degradation in Megamonas funiformis
Subsystem of 437897.506 (emmamglass/ProbioticsAndWomensHealth), a genome-scale metabolic model of Megamonas funiformis. It holds 4 reactions and 2 genes.
The model file names no subsystems; reactions are grouped by the subsystem or pathway that their identifiers have in BiGG, VMH, KEGG or MetaCyc, so a group may be only a fragment of its pathway.
Identifiers like gms:SOIL9_38760 are KEGG genes, often of other species, which seem to stand in for this genome's matching genes.

reaction | equation | compartment | EC | gene rule | PMID
rxn03612_c: 4-Methylmuconolactone lyase (decyclizing) | 4-Methylmuconolactone → H+ + 3-Methyl-cis,cis-muconate | cytosol | 5.5.1.1, 5.5.1.7 | gms:SOIL9_38760 | -
rxn16091_c: muconate cycloisomerase | 3-Methyl-cis,cis-muconate + H+ ⇌ 3-Methylmuconolactone | cytosol | 5.5.1.1 | gms:SOIL9_38760 | -
rxn16084_c: Dienelactone Hydrolase | 2-Chloro-5-methyl-cis-dienelactone + H2O ⇌ 2-Chloro-5-methylmaleylacetate + H+ | cytosol | 3.1.1.45 | dpg:DESPIGER_0862 | -
rxn16082_c: Dienelactone Hydrolase | 3-Chloro-2-methylmaleylacetate + H+ → 3-Chloro-2-methyldienelactone + H2O | cytosol | 3.1.1.45 | dpg:DESPIGER_0862 | -

Genes: gms:SOIL9_38760, dpg:DESPIGER_0862